SRR9206083.asm1 (Gibbons-Lab/2021_microbiome_course_data): Nucleotides
Organism: an organism or community that the file does not name
7 reactions and 7 genes.
The model file names no subsystems; reactions are grouped by the subsystem or pathway that their identifiers have in BiGG, VMH, KEGG or MetaCyc, so a group may be only a fragment of its pathway.

reaction | equation | compartment | EC | gene rule | PMID
ADKd: Adenylate kinase (d form) | DAMP + DATP <-> 2 DADP | cytosol | - | k141_112_112 | -
BPNT2: 3'-Phospho-5'-adenylyl sulfate 3'-phosphohydrolase | H2O + 3'-Phosphoadenylyl sulfate -> Adenosine 5'-phosphosulfate + Phosphate | cytosol | 3.1.3.7 | k141_106_26 | -
CPK1: Adenylate kinase | CMP + CTP <-> 2 CDP | cytosol | - | k141_112_112 | -
CYTK2_1: Adenylate kinase | CTP + DCMP <-> CDP + DCDP | cytosol | - | k141_112_112 | -
NDP8: Nucleoside-diphosphatase (dUDP) | DUDP + H2O -> DUMP + H+ + Phosphate | cytosol | 3.6.1.23 | k141_78_10 | -
NDPK10: Nucleoside-diphosphate kinase (ATP dIDP) | ATP + DIDP; 2'-deoxyinosine-5'-diphosphate(3-) <-> ADP + DITP(4-) | cytosol | 2.7.4.6 | k141_112_112 or k141_8_91 | -
SADT: Sulfate adenylyltransferase | ATP + H+ + Sulfate -> Adenosine 5'-phosphosulfate + Diphosphate | cytosol | 2.7.7.4 | k141_106_24 or (k141_106_22 and k141_106_23) | -

Genes: k141_112_112, k141_106_26, k141_78_10, k141_8_91, k141_106_24, k141_106_22, k141_106_23